Folate biosynthesis in Bacteroides pectinophilus CAG:437
Subsystem of 1263051.0 (lanl/friendlyNets), a genome-scale metabolic model of Bacteroides pectinophilus CAG:437. It holds 4 reactions and 3 genes.
The model file names no subsystems; reactions are grouped by the subsystem or pathway that their identifiers have in BiGG, VMH, KEGG or MetaCyc, so a group may be only a fragment of its pathway.

reaction | equation | compartment | EC | gene rule | PMID
2,5-Diaminopyrimidine nucleoside triphosphate mutase | 2,5-Diaminopyrimidine nucleoside triphosphate <-> 2,5-Diamino-6-(5'-triphosphoryl-3',4'-trihydroxy-2'-oxopentyl)- amino-4-oxopyrimidine | cytosol | 3.5.4.16 | CDD57475.1 | -
2-Amino-4-hydroxy-6-(erythro-1,2,3-trihydroxypropyl) dihydropteridine triphosphate hydrolase | 2,5-Diamino-6-(5'-triphosphoryl-3',4'-trihydroxy-2'-oxopentyl)- amino-4-oxopyrimidine -> 7,8-Dihydroneopterin 3'-triphosphate + H2O | cytosol | 3.5.4.16 | CDD55379.1 | -
7,8-dihydropteroate:L-glutamate ligase (ADP-forming) | Dihydropteroate + ATP + L-Glutamate -> ADP + Phosphate + H+ + Dihydrofolate | cytosol | 6.3.2.12, 6.3.2.17 | CDD56239.1 and CDD56239.1 | -
Tetrahydrofolate:L-glutamate gamma-ligase (ADP-forming) | ATP + L-Glutamate + Tetrahydrofolate -> THF-L-glutamate + ADP + Phosphate + H+ | cytosol | 6.3.2.17 | CDD56239.1 | -

Genes: CDD55379.1, CDD57475.1, CDD56239.1